Pantothenate and CoA biosynthesis in Nocardiopsis dassonvillei (strain ATCC 23218 / DSM 43111 / IMRU 509 / JCM 7437 / NCTC 10488)
Subsystem of Path2Models BMID000000141947, a genome-scale metabolic model of Nocardiopsis dassonvillei (strain ATCC 23218 / DSM 43111 / IMRU 509 / JCM 7437 / NCTC 10488). It holds 20 reactions and 21 genes.
The model assigns no subsystems; reactions are grouped by the KEGG pathway of their KEGG reaction, so a group may be only a fragment of its pathway. Arrows are two-way because the pipeline did not curate directions.

1. 5,6-Dihydrouracil amidohydrolase, EC 3.5.2.2
   H2O + 5,6-dihydrouracil <-> H(+) + N-carbamoyl-beta-alaninate  (intracellular)
   Genes: Ndas_5170
   KEGG R02269

2. pyruvate:pyruvate acetaldehydetransferase (decarboxylating), EC 2.2.1.6, 4.1.3.18
   H(+) + 2 pyruvate <-> CO(2) + 2-acetyllactate  (intracellular)
   Genes: Ndas_0171 or Ndas_0172 or Ndas_0915 or Ndas_4120
   KEGG R00006, R00226

3. 2,3-Dihydroxy-3-methylbutanoate:NADP+ oxidoreductase (isomerizing), EC 1.1.1.86
   H(+) + 2-acetyllactate + NADPH <-> NADP(+) + 2,3-dihydroxy-3-methylbutanoate  (intracellular)
   Genes: Ndas_0173
   KEGG R03051, R04439

4. 2,3-Dihydroxy-3-methylbutanoate hydro-lyase, EC 4.2.1.9
   2,3-dihydroxy-3-methylbutanoate <-> H2O + 3-methyl-2-oxobutanoate  (intracellular)
   Genes: Ndas_3418
   KEGG R01209, R04441

5. L-Valine:2-oxoglutarate aminotransferase, EC 2.6.1.42, 2.6.1.6
   3-methyl-2-oxobutanoate + L-glutamate <-> L-valine zwitterion + 2-oxoglutarate  (intracellular)
   Genes: Ndas_0176 or Ndas_3272
   KEGG R01214

6. 5,10-Methylenetetrahydrofolate:3-methyl-2-oxobutanoate hydroxymethyltransferase, EC 2.1.2.11
   (6R)-5,10-methylenetetrahydrofolate + H2O + 3-methyl-2-oxobutanoate <-> (6S)-5,6,7,8-tetrahydrofolate + 2-dehydropantoate  (intracellular)
   Genes: Ndas_3205
   KEGG R01226

7. (R)-Pantoate:NADP+ 2-oxidoreductase, EC 1.1.1.169
   H(+) + NADPH + 2-dehydropantoate <-> NADP(+) + (R)-pantoate  (intracellular)
   Genes: Ndas_1981 or Ndas_2408 or Ndas_4110
   KEGG R02472

8. (R)-Pantoate:beta-alanine ligase (AMP-forming), EC 6.3.2.1
   H(+) + diphosphate(3-) + AMP + (R)-pantothenate <-> beta-alanine zwitterion + ATP + (R)-pantoate  (intracellular)
   Genes: Ndas_4981
   KEGG R02473

9. L-aspartate 1-carboxy-lyase (beta-alanine-forming), EC 4.1.1.11, 4.1.1.15
   H(+) + L-aspartate(1-) <-> CO(2) + beta-alanine zwitterion  (intracellular)
   Genes: Ndas_1519
   KEGG R00489

10. Pantothenate amidohydrolase, EC 3.5.1.22
   H2O + (R)-pantothenate <-> beta-alanine zwitterion + (R)-pantoate  (intracellular)
   Genes: Ndas_4981
   KEGG R02474

11. N-[(R)-4'-Phosphopantothenoyl]-L-cysteine carboxy-lyase, EC 4.1.1.36
   H(+) + N-[(R)-4-phosphonatopantothenoyl]-L-cysteinate <-> CO(2) + D-pantetheine 4'-phosphate  (intracellular)
   Genes: Ndas_3095
   KEGG R03269

12. ATP:pantothenate 4'-phosphotransferase, EC 2.7.1.33, 2.7.1.34
   H(+) + D-pantetheine 4'-phosphate + ADP <-> pantetheine + ATP  (intracellular)
   Genes: Ndas_4148 or Ndas_4983
   KEGG R02971

13. ATP:pantetheine-4'-phosphate adenylyltransferase, EC 2.7.7.3
   H(+) + ATP + D-pantetheine 4'-phosphate <-> diphosphate(3-) + 3'-dephospho-CoA(2-)  (intracellular)
   Genes: Ndas_0209
   KEGG R03035

14. ATP:dephospho-CoA 3'-phosphotransferase, EC 2.7.1.24
   H(+) + CoA + ADP <-> ATP + 3'-dephospho-CoA(2-)  (intracellular)
   Genes: Ndas_0963
   KEGG R00130

15. Dephospho-CoA nucleotidohydrolase, EC 3.6.1.9
   H2O + 3'-dephospho-CoA(2-) <-> 2 H(+) + AMP + D-pantetheine 4'-phosphate  (intracellular)
   Genes: Ndas_0209
   KEGG R03036

16. (R)-4'-Phosphopantothenate:L-cysteine ligase, EC 6.3.2.5
   H(+) + diphosphate(3-) + AMP + N-[(R)-4-phosphonatopantothenoyl]-L-cysteinate <-> ATP + (R)-4'-phosphopantothenate + L-cysteine zwitterion  (intracellular)
   Genes: Ndas_3095
   KEGG R04230

17. (R)-4'-Phosphopantothenate:L-cysteine ligase, EC 6.3.2.5
   (R)-4'-phosphopantothenate + L-cysteine zwitterion + CTP(3-) <-> H(+) + diphosphate(3-) + CMP + N-[(R)-4-phosphonatopantothenoyl]-L-cysteinate  (intracellular)
   Genes: Ndas_3095
   KEGG R04231

18. ATP:pantothenate 4'-phosphotransferase, EC 2.7.1.33
   H(+) + N-[(R)-4-phosphonatopantothenoyl]-L-cysteinate + ADP <-> ATP + N-[(R)-pantothenoyl]-L-cysteinate  (intracellular)
   Genes: Ndas_4148 or Ndas_4983
   KEGG R04391

19. ATP:pantothenate 4'-phosphotransferase, EC 2.7.1.33
   H(+) + (R)-4'-phosphopantothenate + ADP <-> ATP + (R)-pantothenate  (intracellular)
   Genes: Ndas_4148 or Ndas_4983
   KEGG R03018

20. CoA:apo-[acyl-carrier-protein] pantetheinephosphotransferase, EC 2.7.8.-, 2.7.8.7
   CoA + apo-[acyl-carrier protein] <-> adenosine 3',5'-bisphosphate + holo-[acyl-carrier protein]  (intracellular)
   Genes: Ndas_2788
   KEGG R01625

Genes: Ndas_5170, Ndas_0176, Ndas_3272, Ndas_3418, Ndas_0171, Ndas_0172, Ndas_0915, Ndas_4120, Ndas_4981, Ndas_1519, Ndas_0963, Ndas_4148, Ndas_4983, Ndas_3095, Ndas_1981, Ndas_2408, Ndas_4110, Ndas_3205, Ndas_0173, Ndas_0209, Ndas_2788